1689.18 (emmamglass/PATHGENN): Vitamin B6 metabolism
Organism: Bifidobacterium dentium
8 reactions and 7 genes.
The model file names no subsystems; reactions are grouped by the subsystem or pathway that their identifiers have in BiGG, VMH, KEGG or MetaCyc, so a group may be only a fragment of its pathway.
Identifiers like bde:BDP_1265 are KEGG genes, often of other species, which seem to stand in for this genome's matching genes.

1. O-Phospho-4-hydroxy-L-threonine phospho-lyase (adding water), EC 4.2.3.1
   4-(Phosphonooxy)-threonine + H2O => 4-Hydroxy-L-threonine + Phosphate  (cytosol)
   Genes: bde:BDP_1265

2. PYRIDOXINE-4-DEHYDROGENASE-RXN, EC 1.1.1.65
   Pyridoxol + NADP <=> Pyridoxal + NADPH + H+  (cytosol)
   Genes: bur:Bcep18194_B1236 or bdn:BBDE_0140 or bde:BDP_0370

3. Rxnbwi-11.D, EC 2.7.1.35
   ATP + Pyridoxal <=> Pyridoxal phosphate + ADP + H+  (cytosol)
   Genes: bde:BDP_0809

4. 2.7.1.35 (Plastidal), EC 2.7.1.-
   ATP + Pyridoxol <=> Pyridoxine phosphate + ADP + H+  (cytosol)
   Genes: bde:BDP_0809

5. 2.7.1.35 (Plastidal)
   PM + ATP <=> Pyridoxamine phosphate + ADP + H+  (cytosol)
   Genes: bde:BDP_0809

6. O-Phospho-4-hydroxy-L-threonine:2-oxoglutarate aminotransferase, EC 2.6.1.52
   4-(Phosphonooxy)-threonine + 2-Oxoglutarate <=> 2-Oxo-3-hydroxy-4-phosphobutanoate + L-Glutamate  (cytosol)
   Genes: bde:BDP_0522

7. NAD-dependent threonine 4-phosphate dehydrogenase, EC 1.1.1.262
   NAD + 4-(Phosphonooxy)-threonine <=> 2-Amino-3-oxo-4-phosphonooxybutyrate + NADH + H+  (cytosol)
   Genes: rhj:HZY79_12550

8. rxn05116
   H+ + 2-Amino-3-oxo-4-phosphonooxybutyrate => 3-Amino-2-oxopropyl phosphate + CO2  (cytosol)
   Genes: rhj:HZY79_12550

Genes: bde:BDP_1265, bur:Bcep18194_B1236, bdn:BBDE_0140, bde:BDP_0370, bde:BDP_0809, bde:BDP_0522, rhj:HZY79_12550